SRR9222417.asm1 (Gibbons-Lab/2021_microbiome_course_data): Selenoamino acid metabolism
Organism: an organism or community that the file does not name
4 reactions and 2 genes.
The model file names no subsystems; reactions are grouped by the subsystem or pathway that their identifiers have in BiGG, VMH, KEGG or MetaCyc, so a group may be only a fragment of its pathway.

reaction | equation | compartment | EC | gene rule | PMID
Selenate adenylyltransferase | ATP + H+ + Selenate → Adenylylselenate + Diphosphate | cytosol | 2.7.7.4 | - | -
Adenylyl-selenate kinase | Adenylylselenate + ATP → 3'-Phosphoadenylylselenate + ADP + H+ | cytosol | 2.7.1.25 | - | -
O3-Acetyl-L-serine acetate-lyase (adding hydrogen sulfide), cytosol | O-Acetyl-L-serine + Selenide → Acetate + Selenocysteine | cytosol | 2.5.1.47 | k141_0_131 | -
Selenocysteine lyase (nadph) | NADPH + Selenocysteine → L-Alanine + NADP+ + Selenide | cytosol | - | k141_0_202 | -

Genes: k141_0_131, k141_0_202